One subsystem of FNED7-bin-2_model_KBase_model (celawson87/reverseEcology), a genome-scale metabolic model of an organism or community that the file does not name: 42 reactions and 32 genes.
The model file names no subsystems; reactions are grouped by the subsystem or pathway that their identifiers have in BiGG, VMH, KEGG or MetaCyc, so a group may be only a fragment of its pathway.

- ATP + AMP + H+ <-> 2 ADP in the cytosol_0. ATP:AMP phosphotransferase (EC 2.7.4.3), encoded by FNED7-bin-2.genome.CDS.2189.
- H+ + 5'-Phosphoribosyl-4-carboxy-5-aminoimidazole -> CO2 + AIR in the cytosol_0. 1-(5-Phospho-D-ribosyl)-5-amino-4-imidazolecarboxylate carboxy-lyase (EC 4.1.1.21), encoded by ((FNED7-bin-2.genome.CDS.2113) and (FNED7-bin-2.genome.CDS.2114)) or ((FNED7-bin-2.genome.CDS.2114)) or ((FNED7-bin-2.genome.CDS.2113)).
- ATP + 5'-Phosphoribosylformylglycinamidine <-> ADP + Phosphate + H+ + AIR in the cytosol_0. 2 Formamido N1 5 phosphoribosylacetamidine cyclo ligase ADP forming (EC 6.3.3.1), encoded by ((FNED7-bin-2.genome.CDS.2249)) or ((FNED7-bin-2.genome.CDS.2249)).
- H2O + Adenosine <-> D-Ribose + Adenine in the cytosol_0. Adenosine ribohydrolase (EC 3.2.2.1, 3.2.2.7, 3.2.2.8), encoded by FNED7-bin-2.genome.CDS.2080.
- PRPP + Adenine -> PPi + AMP + H+ in the cytosol_0. AMP diphosphate phospho D ribosyltransferase (EC 2.4.2.7, 2.4.2.8), encoded by FNED7-bin-2.genome.CDS.2834.
- Phosphate + Adenosine <-> Adenine + Ribose 1-phosphate in the cytosol_0. Adenosine phosphate alpha D ribosyltransferase (EC 2.4.2.1), encoded by FNED7-bin-2.genome.CDS.2121.
- Phosphate + Deoxyadenosine <-> Adenine + deoxyribose-1-phosphate in the cytosol_0. Deoxyadenosine:orthophosphate ribosyltransferase (EC 2.4.2.1), encoded by FNED7-bin-2.genome.CDS.2121.
- Phosphate + Deoxyguanosine <-> Guanine + deoxyribose-1-phosphate in the cytosol_0. Deoxyguanosine:orthophosphate ribosyltransferase (EC 2.4.2.1, 2.4.2.4), encoded by FNED7-bin-2.genome.CDS.2121.
- Phosphate + Guanosine <-> Guanine + Ribose 1-phosphate in the cytosol_0. guanosine phosphate alpha D ribosyltransferase (EC 2.4.2.1, 2.4.2.15), encoded by FNED7-bin-2.genome.CDS.2121.
- PRPP + Guanine -> PPi + H+ + GMP in the cytosol_0. GMP diphosphate 5 phospho alpha D ribosyltransferase (EC 2.4.2.22, 2.4.2.7, 2.4.2.8), encoded by FNED7-bin-2.genome.CDS.2359.
- ATP + H+ + GMP <-> ADP + GDP in the cytosol_0. ATP GMP phosphotransferase (EC 2.7.4.8), encoded by ((FNED7-bin-2.genome.CDS.2618)) or ((FNED7-bin-2.genome.CDS.2618)).
- H2O + H+ + Guanine -> NH3 + XAN in the cytosol_0. Guanine aminohydrolase (EC 3.5.4.3), encoded by FNED7-bin-2.genome.CDS.2126.
- PRPP + XAN -> PPi + H+ + XMP in the cytosol_0. XMP:pyrophosphate phosphoribosyltransferase (EC 2.4.2.22, 2.4.2.8), encoded by FNED7-bin-2.genome.CDS.2359.
- H2O + ATP + L-Glutamine + XMP -> PPi + AMP + L-Glutamate + 3 H+ + GMP in the cytosol_0. Xanthosine-5'-phosphate:L-glutamine amido-ligase (AMP-forming) (EC 6.3.5.2), encoded by FNED7-bin-2.genome.CDS.2149.
- H2O + NAD + IMP <-> NADH + H+ + XMP in the cytosol_0. IMP:NAD+ oxidoreductase (EC 1.1.1.205), encoded by FNED7-bin-2.genome.CDS.2373 or FNED7-bin-2.genome.CDS.2151 or FNED7-bin-2.genome.CDS.2056.
- Phosphate + Xanthosine <-> XAN + Ribose 1-phosphate in the cytosol_0. Xanthosine:orthophosphate ribosyltransferase (EC 2.4.2.-, 2.4.2.1), encoded by FNED7-bin-2.genome.CDS.2121.
- Phosphate + Inosine <-> HYXN + Ribose 1-phosphate in the cytosol_0. inosine phosphate alpha D ribosyltransferase (EC 2.4.2.1, 2.4.2.15), encoded by FNED7-bin-2.genome.CDS.2121.
- PRPP + HYXN -> PPi + H+ + IMP in the cytosol_0. IMP diphosphate phospho D ribosyltransferase (EC 2.4.2.8), encoded by FNED7-bin-2.genome.CDS.2359.
- GTP + L-Aspartate + IMP -> Phosphate + GDP + 2 H+ + Adenylosuccinate in the cytosol_0. IMP:L-aspartate ligase (GDP-forming) (EC 6.3.4.4), encoded by FNED7-bin-2.genome.CDS.2239.
- Adenylosuccinate <-> AMP + Fumarate in the cytosol_0. N6 1 2 dicarboxyethylAMP AMP lyase fumarate forming (EC 4.3.2.2), encoded by ((FNED7-bin-2.genome.CDS.2241)) or ((FNED7-bin-2.genome.CDS.2241)).
- SAICAR <-> H+ + Fumarate + AICAR in the cytosol_0. 1 5 Phosphoribosyl 5 amino 4 N succinocarboxamide imidazole AMP lyase (EC 4.3.2.2), encoded by ((FNED7-bin-2.genome.CDS.2241)) or ((FNED7-bin-2.genome.CDS.2241)).
- 10-Formyltetrahydrofolate + AICAR <-> Tetrahydrofolate + FAICAR in the cytosol_0. 10 Formyltetrahydrofolate 5 phosphoribosyl 5 amino 4 imidazolecarboxamide formyltransferase (EC 2.1.2.3), encoded by (FNED7-bin-2.genome.CDS.2141) and (FNED7-bin-2.genome.CDS.2141).
- 10-Formyltetrahydrofolate + GAR <-> H+ + Tetrahydrofolate + N-Formyl-GAR in the cytosol_0. 10 Formyltetrahydrofolate 5 phosphoribosylglycinamide formyltransferase (EC 2.1.2.2), encoded by ((FNED7-bin-2.genome.CDS.2142)) or ((FNED7-bin-2.genome.CDS.2142)).
- H2O + ATP + L-Glutamine + N-Formyl-GAR -> ADP + Phosphate + L-Glutamate + H+ + 5'-Phosphoribosylformylglycinamidine in the cytosol_0. 5 Phosphoribosylformylglycinamide L glutamine amido ligase ADP forming (EC 6.3.5.3), encoded by (FNED7-bin-2.genome.CDS.2244) and (FNED7-bin-2.genome.CDS.2243) and (FNED7-bin-2.genome.CDS.2245).
- H2O + IMP <-> FAICAR in the cytosol_0. IMP 1,2-hydrolase (decyclizing) (EC 2.1.2.3, 3.5.4.10), encoded by (FNED7-bin-2.genome.CDS.2141) and (FNED7-bin-2.genome.CDS.2141).
- Phosphate + Deoxyinosine <-> HYXN + deoxyribose-1-phosphate in the cytosol_0. Deoxyinosine:orthophosphate ribosyltransferase (EC 2.4.2.1, 2.4.2.4), encoded by FNED7-bin-2.genome.CDS.2121.
- H2O + L-Glutamine + PRPP -> PPi + L-Glutamate + H+ + 5-Phosphoribosylamine in the cytosol_0. 5 phosphoribosylamine diphosphate phospho alpha D ribosyltransferase glutamate amidating (EC 2.4.2.14), encoded by FNED7-bin-2.genome.CDS.2247 or FNED7-bin-2.genome.CDS.2248.
- ATP + Glycine + 5-Phosphoribosylamine -> ADP + Phosphate + H+ + GAR in the cytosol_0. 5-Phospho-D-ribosylamine:glycine ligase (ADP-forming) (EC 6.3.4.13), encoded by FNED7-bin-2.genome.CDS.2240.
- ATP + GDP <-> ADP + GTP in the cytosol_0. ATP GDP phosphotransferase (EC 2.7.4.6), encoded by FNED7-bin-2.genome.CDS.2453.
- ATP + H+ + dGMP <-> ADP + dGDP in the cytosol_0. ATP:(d)GMP phosphotransferase (EC 2.7.4.12, 2.7.4.8), encoded by ((FNED7-bin-2.genome.CDS.2618)) or ((FNED7-bin-2.genome.CDS.2618)).
- ATP + dGDP <-> ADP + dGTP in the cytosol_0. ATP dGDP phosphotransferase (EC 2.7.4.6), encoded by FNED7-bin-2.genome.CDS.2453.
- H2O + dGTP <-> Deoxyguanosine + Triphosphate in the cytosol_0. dGTP triphosphohydrolase (EC 3.1.5.1), encoded by FNED7-bin-2.genome.CDS.1936.
- ATP + L-Aspartate + 5'-Phosphoribosyl-4-carboxy-5-aminoimidazole -> ADP + Phosphate + H+ + SAICAR in the cytosol_0. 1 5 Phosphoribosyl 5 amino 4 carboxyimidazole L aspartate ligase ADP forming (EC 6.3.2.6), encoded by ((FNED7-bin-2.genome.CDS.2242)) or ((FNED7-bin-2.genome.CDS.2249)).
- ATP + IDP <-> ADP + ITP in the cytosol_0. ATP IDP phosphotransferase (EC 2.7.4.6), encoded by FNED7-bin-2.genome.CDS.2453.
- ATP + GTP <-> AMP + 2 H+ + Guanosine 5'-triphosphate,3'-diphosphate in the cytosol_0. ATP GTP 3 diphosphotransferase (EC 2.7.6.5), encoded by ((FNED7-bin-2.genome.CDS.2646)) or ((FNED7-bin-2.genome.CDS.1810)).
- ATP + H+ + dAMP <-> ADP + dADP in the cytosol_0. ATP dAMP phosphotransferase (EC 2.7.4.11, 2.7.4.3), encoded by FNED7-bin-2.genome.CDS.2189.
- ATP + dADP <-> ADP + dATP in the cytosol_0. ATP dADP phosphotransferase (EC 2.7.4.6), encoded by FNED7-bin-2.genome.CDS.2453.
- ATP + Adenosine <-> ADP + AMP + H+ in the cytosol_0. ATP:adenosine 5'-phosphotransferase (EC 2.7.1.20, 2.7.1.74), encoded by ((FNED7-bin-2.genome.CDS.2678)) or ((FNED7-bin-2.genome.CDS.2898)).
- H2O + 5-Hydroxyisourate -> H+ + 5-Hydroxy-2-oxo-4-ureido-2,5-dihydro-1H-imidazole-5-carboxylate in the cytosol_0. 5-Hydroxyisourate amidohydrolase (EC 3.5.2.17), encoded by FNED7-bin-2.genome.CDS.2624.
- 5-Hydroxy-2-oxo-4-ureido-2,5-dihydro-1H-imidazole-5-carboxylate -> CO2 + (R)-Allantoin in the cytosol_0. rxn04457, encoded by unknown gene.
- H2O + H+ + Deoxyadenosine -> NH3 + Deoxyinosine in the cytosol_0. Deoxyadenosine aminohydrolase (EC 3.5.4.4), encoded by FNED7-bin-2.genome.CDS.2126.
- H2O + H+ + Adenosine -> NH3 + Inosine in the cytosol_0. Adenosine aminohydrolase (EC 3.5.4.4), encoded by FNED7-bin-2.genome.CDS.2126.

Genes: FNED7-bin-2.genome.CDS.2359, FNED7-bin-2.genome.CDS.2121, FNED7-bin-2.genome.CDS.2241, FNED7-bin-2.genome.CDS.2189, FNED7-bin-2.genome.CDS.2113, FNED7-bin-2.genome.CDS.2114, FNED7-bin-2.genome.CDS.2149, FNED7-bin-2.genome.CDS.2080, FNED7-bin-2.genome.CDS.2834, FNED7-bin-2.genome.CDS.2247, FNED7-bin-2.genome.CDS.2248, FNED7-bin-2.genome.CDS.2453, FNED7-bin-2.genome.CDS.2239, FNED7-bin-2.genome.CDS.1936, FNED7-bin-2.genome.CDS.2618, FNED7-bin-2.genome.CDS.2242, FNED7-bin-2.genome.CDS.2249, FNED7-bin-2.genome.CDS.2141, FNED7-bin-2.genome.CDS.2240, FNED7-bin-2.genome.CDS.2646, FNED7-bin-2.genome.CDS.1810, FNED7-bin-2.genome.CDS.2373, FNED7-bin-2.genome.CDS.2151, FNED7-bin-2.genome.CDS.2056, FNED7-bin-2.genome.CDS.2244, FNED7-bin-2.genome.CDS.2243, FNED7-bin-2.genome.CDS.2245, FNED7-bin-2.genome.CDS.2678, FNED7-bin-2.genome.CDS.2898, FNED7-bin-2.genome.CDS.2624, FNED7-bin-2.genome.CDS.2126, FNED7-bin-2.genome.CDS.2142

Subsystem: Purine metabolism